A KEGG organism pathway
Organism: Flavobacteriaceae bacterium 3519-10 (Prokaryotes > Bacteria > Bacteroidota > unclassified Flavobacteriaceae)
The steps and any description are KEGG's general ones. This genome's genes are matched to them by orthology.

[Reaction sequence 1 (genes listed for only part of it)]
Step 1: Nitrate <=> Nitrite. Reaction R00798. No gene is listed for this step.
Step 2: Nitrite => Nitric oxide. Nitric oxide + H2O + Ferricytochrome c <=> Nitrite + Ferrocytochrome c + H+ (R00783, EC 1.7.2.1). Catalysed by nitrite reductase (NO-forming): FIC_00388. Alternatively: Nitric oxide + H2O + Oxidized azurin <=> Nitrite + Reduced azurin + H+ (R00785, EC 1.7.2.1). Catalysed by nitrite reductase (NO-forming): FIC_00388.
Step 3: Nitric oxide => Nitrous oxide. Reaction R00294. No gene is listed for this step.
Step 4: Nitrous oxide => Nitrogen. Nitrogen + 2 Ferricytochrome c + H2O <=> Nitrous oxide + 2 Ferrocytochrome c + 2 H+ (R02804, EC 1.7.2.4). Catalysed by nitrous-oxide reductase: FIC_02107.

[Further reactions]
  Ammonia => L-Glutamine. ATP + L-Glutamate + Ammonia <=> ADP + Orthophosphate + L-Glutamine (R00253, EC 6.3.1.2). Catalysed by glutamine synthetase: FIC_00105.
  L-Glutamate <=> Ammonia. L-Glutamate + NADP+ + H2O <=> 2-Oxoglutarate + Ammonia + NADPH + H+ (R00248, EC 1.4.1.4). Catalysed by glutamate dehydrogenase (NADP+): FIC_00024.
  CO2 => HCO3-. HCO3- + H+ <=> CO2 + H2O (R10092, EC 4.2.1.1). Catalysed by carbonic anhydrase: FIC_02340, FIC_02343.

Name of this pathway: Nitrogen metabolism - Flavobacteriaceae bacterium 3519-10
KEGG pathway fba00910
Class: Metabolism > Energy metabolism
